A KEGG organism pathway
Organism: Spirosoma taeanense (Prokaryotes > Bacteria > Bacteroidota > Spirosoma)
Projected from a reference pathway through KEGG orthologs, so not all of it need apply to this organism.
Only part of this genome's gene assignments is listed here. (part 1 of 2)

## Reaction sequence 1
1) L-Glutamate => L-Glutamyl-tRNA(Glu). tRNA(Glu) + L-Glutamate + ATP <=> L-Glutamyl-tRNA(Glu) + Diphosphate + AMP (R05578, EC 6.1.1.17). Catalysed by glutamyl-tRNA synthetase: HNV11_01795.
2) L-Glutamyl-tRNA(Glu) => (S)-4-Amino-5-oxopentanoate. L-Glutamyl-tRNA(Glu) + NADPH + H+ <=> (S)-4-Amino-5-oxopentanoate + tRNA(Glu) + NADP+ (R04109, EC 1.2.1.70). Catalysed by glutamyl-tRNA reductase: HNV11_02240.
3) (S)-4-Amino-5-oxopentanoate => 5-Aminolevulinate. 5-Aminolevulinate <=> (S)-4-Amino-5-oxopentanoate (R02272, EC 5.4.3.8). Catalysed by glutamate-1-semialdehyde 2,1-aminomutase: hemL (HNV11_10840).
4) 5-Aminolevulinate => Porphobilinogen. 2 5-Aminolevulinate <=> Porphobilinogen + 2 H2O (R00036, EC 4.2.1.24). Catalysed by porphobilinogen synthase: hemB (HNV11_22170).
5) Porphobilinogen => Hydroxymethylbilane. 4 Porphobilinogen + H2O <=> Hydroxymethylbilane + 4 Ammonia (R00084, EC 2.5.1.61). Catalysed by hydroxymethylbilane synthase: hemC (HNV11_02680).
6) Hydroxymethylbilane => Uroporphyrinogen III. Hydroxymethylbilane <=> Uroporphyrinogen III + H2O (R03165, EC 4.2.1.75). Catalysed by uroporphyrinogen-III synthase: HNV11_05635.
7) Uroporphyrinogen III => Coproporphyrinogen III. Uroporphyrinogen III <=> Coproporphyrinogen III + 4 CO2 (R03197, EC 4.1.1.37). Catalysed by uroporphyrinogen decarboxylase: hemE (HNV11_01430).
8) Coproporphyrinogen III => Protoporphyrinogen IX. Coproporphyrinogen III + Oxygen <=> Protoporphyrinogen IX + 2 CO2 + 2 H2O (R03220, EC 1.3.3.3). Catalysed by coproporphyrinogen III oxidase: hemF (HNV11_08445).
9) Protoporphyrinogen IX => Protoporphyrin. Protoporphyrinogen IX + 3 Oxygen <=> Protoporphyrin + 3 Hydrogen peroxide (R03222, EC 1.3.3.4). Catalysed by protoporphyrinogen/coproporphyrinogen III oxidase: hemG (HNV11_02000).
10) Protoporphyrin => Heme. Protoporphyrin + Fe2+ <=> Heme + 2 H+ (R00310, EC 4.98.1.1). Catalysed by protoporphyrin/coproporphyrin ferrochelatase: hemH (HNV11_07170).

## Reaction sequence 2 (genes listed for only part of it)
1) GTP => Formamidopyrimidine nucleoside triphosphate. GTP + H2O <=> Formamidopyrimidine nucleoside triphosphate (R00428, EC 3.5.4.16). Catalysed by GTP cyclohydrolase IA: folE (HNV11_13135).
2) Formamidopyrimidine nucleoside triphosphate => 2,5-Diaminopyrimidine nucleoside triphosphate. Formamidopyrimidine nucleoside triphosphate + H2O <=> 2,5-Diaminopyrimidine nucleoside triphosphate + Formate (R05046, EC 3.5.4.16). Catalysed by GTP cyclohydrolase IA: folE.
3) 2,5-Diaminopyrimidine nucleoside triphosphate <=> 2,5-Diamino-6-(5'-triphosphoryl-3',4'-trihydroxy-2'-oxopentyl)-amino-4-oxopyrimidine (R05048, EC 3.5.4.16). Catalysed by GTP cyclohydrolase IA: folE.
4) 2,5-Diamino-6-(5'-triphosphoryl-3',4'-trihydroxy-2'-oxopentyl)-amino-4-oxopyrimidine => 7,8-Dihydroneopterin 3'-triphosphate. 7,8-Dihydroneopterin 3'-triphosphate + H2O <=> 2,5-Diamino-6-(5'-triphosphoryl-3',4'-trihydroxy-2'-oxopentyl)-amino-4-oxopyrimidine (R04639, EC 3.5.4.16). Catalysed by GTP cyclohydrolase IA: folE.
5) 7,8-Dihydroneopterin 3'-triphosphate => Dihydroneopterin phosphate. Reaction R04638.
6) Dihydroneopterin phosphate => 7,8-Dihydroneopterin. Reaction R04621.
  Alternative to steps 5-6: 7,8-Dihydroneopterin 3'-triphosphate => 7,8-Dihydroneopterin. 7,8-Dihydroneopterin 3'-triphosphate + 3 H2O <=> 7,8-Dihydroneopterin + 3 Orthophosphate (R04620, EC 3.1.3.1). Catalysed by alkaline phosphatase D: HNV11_04065, HNV11_22580.
7) 7,8-Dihydroneopterin => 6-(Hydroxymethyl)-7,8-dihydropterin. 7,8-Dihydroneopterin <=> Glycolaldehyde + 6-(Hydroxymethyl)-7,8-dihydropterin (R03504, EC 4.1.2.25). Catalysed by 7,8-dihydroneopterin aldolase/epimerase/oxygenase: folB (HNV11_02625).
8) 6-(Hydroxymethyl)-7,8-dihydropterin => 6-Hydroxymethyl-7,8-dihydropterin diphosphate. ATP + 6-(Hydroxymethyl)-7,8-dihydropterin <=> AMP + 6-Hydroxymethyl-7,8-dihydropterin diphosphate (R03503, EC 2.7.6.3). Catalysed by 2-amino-4-hydroxy-6-hydroxymethyldihydropteridine diphosphokinase: folK (HNV11_01080).
9) From the product of step 7: 6-(Hydroxymethyl)-7,8-dihydropterin => Dihydropteroate. 6-(Hydroxymethyl)-7,8-dihydropterin + 4-Aminobenzoate <=> Dihydropteroate + H2O (R03066, EC 2.5.1.15). Catalysed by dihydropteroate synthase: folP (HNV11_14530).
10) From the product of step 8: 6-Hydroxymethyl-7,8-dihydropterin diphosphate => Dihydropteroate. 6-Hydroxymethyl-7,8-dihydropterin diphosphate + 4-Aminobenzoate <=> Diphosphate + Dihydropteroate (R03067, EC 2.5.1.15). Catalysed by dihydropteroate synthase: folP.
11) Dihydropteroate => Dihydrofolate. ATP + Dihydropteroate + L-Glutamate <=> ADP + Orthophosphate + Dihydrofolate (R02237, EC 6.3.2.12, 6.3.2.17). Catalysed by dihydrofolate synthase / folylpolyglutamate synthase: HNV11_12060.
12) Dihydrofolate <=> Tetrahydrofolate. Tetrahydrofolate + NAD+ <=> Dihydrofolate + NADH + H+ (R00936, EC 1.5.1.3). Catalysed by dihydrofolate reductase: HNV11_05110. Alternatively: Tetrahydrofolate + NADP+ <=> Dihydrofolate + NADPH + H+ (R00939, EC 1.5.1.3). Catalysed by dihydrofolate reductase: HNV11_05110.

## Reaction sequence 3
1) UMP <=> UDP. ATP + UMP <=> ADP + UDP (R00158, EC 2.7.4.22). Catalysed by uridylate kinase: HNV11_07960.
2) UDP <=> UTP. ATP + UDP <=> ADP + UTP (R00156, EC 2.7.4.6). Catalysed by nucleoside-diphosphate kinase: HNV11_00630.
3) UTP => CTP. ATP + UTP + Ammonia <=> ADP + Orthophosphate + CTP (R00571, EC 6.3.4.2). Catalysed by CTP synthase: HNV11_10825. Alternatively: ATP + UTP + L-Glutamine + H2O <=> ADP + Orthophosphate + CTP + L-Glutamate (R00573, EC 6.3.4.2). Catalysed by CTP synthase: HNV11_10825.
4) CTP <=> CDP. ATP + CDP <=> ADP + CTP (R00570, EC 2.7.4.6). Catalysed by nucleoside-diphosphate kinase: HNV11_00630.

## Reaction sequence 4
1) L-Aspartate => Iminoaspartate. L-Aspartate + Oxygen <=> Iminoaspartate + Hydrogen peroxide (R00481, EC 1.4.3.16). Catalysed by L-aspartate oxidase: nadB (HNV11_00025).
2) Iminoaspartate => Quinolinate. Quinolinate + 2 H2O + Orthophosphate <=> Iminoaspartate + Glycerone phosphate (R04292, EC 2.5.1.72). Catalysed by quinolinate synthase: nadA (HNV11_00030).
3) Quinolinate => Nicotinate D-ribonucleotide. Nicotinate D-ribonucleotide + Diphosphate + CO2 <=> Quinolinate + 5-Phospho-alpha-D-ribose 1-diphosphate (R03348, EC 2.4.2.19). Catalysed by nicotinate-nucleotide pyrophosphorylase (carboxylating): nadC (HNV11_23540).
4) Nicotinate D-ribonucleotide => Deamino-NAD+. ATP + Nicotinate D-ribonucleotide <=> Diphosphate + Deamino-NAD+ (R03005, EC 2.7.7.18). Catalysed by nicotinate-nucleotide adenylyltransferase: HNV11_22960.
5) Deamino-NAD+ => NAD+. ATP + Deamino-NAD+ + L-Glutamine + H2O <=> AMP + Diphosphate + NAD+ + L-Glutamate (R00257, EC 6.3.5.1). Catalysed by NAD+ synthase (glutamine-hydrolysing): nadE (HNV11_07125).

## Reaction sequence 5
1) Pantothenate => D-4'-Phosphopantothenate. ATP + Pantothenate <=> ADP + D-4'-Phosphopantothenate (R03018, EC 2.7.1.33). Catalysed by type III pantothenate kinase: HNV11_02130, HNV11_12200.
2) D-4'-Phosphopantothenate => (R)-4'-Phosphopantothenoyl-L-cysteine. CTP + D-4'-Phosphopantothenate + L-Cysteine <=> CMP + Diphosphate + (R)-4'-Phosphopantothenoyl-L-cysteine (R04231, EC 6.3.2.5). Catalysed by phosphopantothenoylcysteine decarboxylase / phosphopantothenate---cysteine ligase: coaBC (HNV11_12160).
3) (R)-4'-Phosphopantothenoyl-L-cysteine => Pantetheine 4'-phosphate. (R)-4'-Phosphopantothenoyl-L-cysteine <=> Pantetheine 4'-phosphate + CO2 (R03269, EC 4.1.1.36). Catalysed by phosphopantothenoylcysteine decarboxylase / phosphopantothenate---cysteine ligase: coaBC.
4) Pantetheine 4'-phosphate => Dephospho-CoA. ATP + Pantetheine 4'-phosphate <=> Diphosphate + Dephospho-CoA (R03035, EC 2.7.7.3). Catalysed by pantetheine-phosphate adenylyltransferase: coaD (HNV11_08230).
5) Dephospho-CoA => CoA. ATP + Dephospho-CoA <=> ADP + CoA (R00130, EC 2.7.1.24). Catalysed by dephospho-CoA kinase: coaE (HNV11_19350).

## Reaction sequence 6
1) Pimeloyl-[acyl-carrier protein] => 8-Amino-7-oxononanoate. Pimeloyl-[acyl-carrier protein] + L-Alanine <=> 8-Amino-7-oxononanoate + Acyl-carrier protein + CO2 (R10124, EC 2.3.1.47). Catalysed by 8-amino-7-oxononanoate synthase: HNV11_21790.
2) New starting compound: Pimeloyl-CoA => 8-Amino-7-oxononanoate. Pimeloyl-CoA + L-Alanine <=> 8-Amino-7-oxononanoate + CoA + CO2 (R03210, EC 2.3.1.47). Catalysed by 8-amino-7-oxononanoate synthase: HNV11_21790.
3) 8-Amino-7-oxononanoate => 7,8-Diaminononanoate. S-Adenosyl-L-methionine + 8-Amino-7-oxononanoate <=> S-Adenosyl-4-methylthio-2-oxobutanoate + 7,8-Diaminononanoate (R03231, EC 2.6.1.62). Catalysed by adenosylmethionine---8-amino-7-oxononanoate aminotransferase: bioA (HNV11_21800).
4) 7,8-Diaminononanoate => Dethiobiotin. ATP + 7,8-Diaminononanoate + CO2 <=> ADP + Orthophosphate + Dethiobiotin (R03182, EC 6.3.3.3). Catalysed by dethiobiotin synthetase: bioD (HNV11_21795).
5) Dethiobiotin => Biotin. Dethiobiotin + Sulfur donor + 2 S-Adenosyl-L-methionine + 2 e- + 2 H+ <=> Biotin + 2 L-Methionine + 2 5'-Deoxyadenosine (R01078, EC 2.8.1.6). Catalysed by biotin synthase: bioB (HNV11_07895).

## Reaction sequence 7
1) GTP => (8S)-3',8-Cyclo-7,8-dihydroguanosine 5'-triphosphate. GTP + S-Adenosyl-L-methionine + Reduced acceptor <=> (8S)-3',8-Cyclo-7,8-dihydroguanosine 5'-triphosphate + 5'-Deoxyadenosine + L-Methionine + Acceptor (R09394, EC 4.1.99.22). Catalysed by GTP 3',8-cyclase: moaA (HNV11_18565).
2) (8S)-3',8-Cyclo-7,8-dihydroguanosine 5'-triphosphate => Precursor Z. (8S)-3',8-Cyclo-7,8-dihydroguanosine 5'-triphosphate + H2O <=> Precursor Z + Diphosphate (R11372, EC 4.6.1.17). Catalysed by cyclic pyranopterin monophosphate synthase: moaC (HNV11_08255).
3) Precursor Z => Molybdopterin. Precursor Z + 2 Thiocarboxy-[sulfur-carrier protein] <=> Molybdopterin + 2 Sulfur-carrier protein (R09395, EC 2.8.1.12). Catalysed by molybdopterin synthase catalytic subunit: HNV11_05145.
4) Molybdopterin => Adenylated molybdopterin. ATP + Molybdopterin <=> Diphosphate + Adenylated molybdopterin (R09726, EC 2.7.7.75). Catalysed by molybdopterin adenylyltransferase: mog (HNV11_21845).
5) Adenylated molybdopterin => Molybdoenzyme molybdenum cofactor. Adenylated molybdopterin + Molybdate <=> Molybdoenzyme molybdenum cofactor + AMP + H2O (R09735, EC 2.10.1.1). Catalysed by molybdopterin molybdotransferase: HNV11_08250.

## Reaction sequence 8
1) IMP => N6-(1,2-Dicarboxyethyl)-AMP. GTP + IMP + L-Aspartate <=> GDP + Orthophosphate + N6-(1,2-Dicarboxyethyl)-AMP (R01135, EC 6.3.4.4). Catalysed by adenylosuccinate synthase: HNV11_09695.
2) N6-(1,2-Dicarboxyethyl)-AMP => AMP. N6-(1,2-Dicarboxyethyl)-AMP <=> Fumarate + AMP (R01083, EC 4.3.2.2). Catalysed by adenylosuccinate lyase: purB (HNV11_00140).
3) AMP => ADP. ATP + AMP <=> 2 ADP (R00127, EC 2.7.4.3). Catalysed by adenylate kinase: HNV11_20995.
4) ADP => ATP. ATP + NDP <=> ADP + Nucleoside triphosphate (R00331, EC 2.7.4.6). Catalysed by nucleoside-diphosphate kinase: HNV11_00630.

## Reaction sequence 9
1) Octanoyl-[acp] => [Lipoyl-carrier protein E2]-N6-octanoyl-L-lysine. Octanoyl-[acp] + Lipoyl-carrier protein E2 <=> [Lipoyl-carrier protein E2]-N6-octanoyl-L-lysine + Acyl-carrier protein (R12427, EC 2.3.1.181). Catalysed by lipoyl(octanoyl) transferase: lipB (HNV11_21345).
2) [Lipoyl-carrier protein E2]-N6-octanoyl-L-lysine => Enzyme N6-(dihydrolipoyl)lysine. [Lipoyl-carrier protein E2]-N6-octanoyl-L-lysine + [Fe-S] cluster scaffold protein carrying a [4Fe-4S]2+ cluster + 2 S-Adenosyl-L-methionine + 2 Reduced [2Fe-2S] ferredoxin + 8 H+ <=> Enzyme N6-(dihydrolipoyl)lysine + [Fe-S] cluster scaffold protein + 2 Hydrogen sulfide + 4 Fe2+ + 2 L-Methionine + 2 5'-Deoxyadenosine + 2 Oxidized [2Fe-2S] ferredoxin (R12423, EC 2.8.1.8). Catalysed by lipoyl synthase: lipA (HNV11_03400).
3) From the substrate of step 1: Octanoyl-[acp] => [Glycine cleavage system H]-N6-octanoyl-L-lysine. Octanoyl-[acp] + Glycine cleavage system H <=> [Glycine cleavage system H]-N6-octanoyl-L-lysine + Acyl-carrier protein (R12428, EC 2.3.1.181). Catalysed by lipoyl(octanoyl) transferase: lipB.
4) [Glycine cleavage system H]-N6-octanoyl-L-lysine => Dihydrolipoylprotein. [Glycine cleavage system H]-N6-octanoyl-L-lysine + [Fe-S] cluster scaffold protein carrying a [4Fe-4S]2+ cluster + 2 S-Adenosyl-L-methionine + 2 Reduced [2Fe-2S] ferredoxin + 8 H+ <=> Dihydrolipoylprotein + [Fe-S] cluster scaffold protein + 2 Hydrogen sulfide + 4 Fe2+ + 2 L-Methionine + 2 5'-Deoxyadenosine + 2 Oxidized [2Fe-2S] ferredoxin (R12424, EC 2.8.1.8). Catalysed by lipoyl synthase: lipA.

## Reaction sequence 10 (genes listed for only part of it)
1) GTP => 2,5-Diamino-6-(5-phospho-D-ribosylamino)pyrimidin-4(3H)-one. GTP + 4 H2O <=> Formate + 2,5-Diamino-6-(5-phospho-D-ribosylamino)pyrimidin-4(3H)-one + 2 Orthophosphate (R00425, EC 3.5.4.25). Catalysed by 3,4-dihydroxy 2-butanone 4-phosphate synthase / GTP cyclohydrolase II: ribB (HNV11_18805), HNV11_02080.
2) 2,5-Diamino-6-(5-phospho-D-ribosylamino)pyrimidin-4(3H)-one => 5-Amino-6-(5'-phosphoribosylamino)uracil. 2,5-Diamino-6-(5-phospho-D-ribosylamino)pyrimidin-4(3H)-one + H2O <=> 5-Amino-6-(5'-phosphoribosylamino)uracil + Ammonia (R03459, EC 3.5.4.26). Catalysed by diaminohydroxyphosphoribosylaminopyrimidine deaminase / 5-amino-6-(5-phosphoribosylamino)uracil reductase: ribD (HNV11_10180).
3) 5-Amino-6-(5'-phosphoribosylamino)uracil => 5-Amino-6-(5'-phospho-D-ribitylamino)uracil. 5-Amino-6-(5'-phospho-D-ribitylamino)uracil + NADP+ <=> 5-Amino-6-(5'-phosphoribosylamino)uracil + NADPH + H+ (R03458, EC 1.1.1.193). Catalysed by diaminohydroxyphosphoribosylaminopyrimidine deaminase / 5-amino-6-(5-phosphoribosylamino)uracil reductase: ribD.
4) 5-Amino-6-(5'-phospho-D-ribitylamino)uracil => 5-Amino-6-(1-D-ribitylamino)uracil. Reaction R07280.
5) New starting compound: D-Ribulose 5-phosphate => L-3,4-Dihydroxybutan-2-one 4-phosphate. D-Ribulose 5-phosphate <=> L-3,4-Dihydroxybutan-2-one 4-phosphate + Formate (R07281, EC 4.1.99.12). Catalysed by 3,4-dihydroxy 2-butanone 4-phosphate synthase: ribB; 3,4-dihydroxy 2-butanone 4-phosphate synthase / GTP cyclohydrolase II: ribB, HNV11_02080.
6) 5-Amino-6-(1-D-ribitylamino)uracil + L-3,4-Dihydroxybutan-2-one 4-phosphate => 6,7-Dimethyl-8-(D-ribityl)lumazine. 5-Amino-6-(1-D-ribitylamino)uracil + L-3,4-Dihydroxybutan-2-one 4-phosphate <=> 6,7-Dimethyl-8-(D-ribityl)lumazine + 2 H2O + Orthophosphate (R04457, EC 2.5.1.78). Catalysed by 6,7-dimethyl-8-ribityllumazine synthase: HNV11_22650.
7) 6,7-Dimethyl-8-(D-ribityl)lumazine => Riboflavin. 2 6,7-Dimethyl-8-(D-ribityl)lumazine <=> Riboflavin + 5-Amino-6-(1-D-ribitylamino)uracil (R00066, EC 2.5.1.9). Catalysed by riboflavin synthase: HNV11_05260.
8) Riboflavin => FMN. ATP + Riboflavin <=> ADP + FMN (R00549, EC 2.7.1.26). Catalysed by riboflavin kinase / FMN adenylyltransferase: HNV11_14890.
9) FMN => FAD. ATP + FMN <=> Diphosphate + FAD (R00161, EC 2.7.7.2). Catalysed by riboflavin kinase / FMN adenylyltransferase: HNV11_14890.

## Reaction sequence 11 (genes listed for only part of it)
1) L-Glutamyl-tRNA(Glu) => (S)-4-Amino-5-oxopentanoate. Reaction R04109 (HNV11_02240), as in step 2 of reaction sequence 1.
2) (S)-4-Amino-5-oxopentanoate => 5-Aminolevulinate. Reaction R02272 (hemL), as in step 3 of reaction sequence 1.
3) 5-Aminolevulinate => Porphobilinogen. Reaction R00036 (hemB), as in step 4 of reaction sequence 1.
4) Porphobilinogen => Hydroxymethylbilane. Reaction R00084 (hemC), as in step 5 of reaction sequence 1.
5) Hydroxymethylbilane => Uroporphyrinogen III. Reaction R03165 (HNV11_05635), as in step 6 of reaction sequence 1.
6) Uroporphyrinogen III => Coproporphyrinogen III. Reaction R03197 (hemE), as in step 7 of reaction sequence 1.
7) Coproporphyrinogen III => Coproporphyrin III. Coproporphyrinogen III + 3 Oxygen <=> Coproporphyrin III + 3 Hydrogen peroxide (R04178, EC 1.3.3.15). Catalysed by protoporphyrinogen/coproporphyrinogen III oxidase: hemG.
8) Coproporphyrin III => Fe-coproporphyrin III. Fe-coproporphyrin III + 2 H+ <=> Coproporphyrin III + Fe2+ (R11329, EC 4.99.1.9). Catalysed by protoporphyrin/coproporphyrin ferrochelatase: hemH.
9) Fe-coproporphyrin III => Heme. Reaction R11522.

## Reaction sequence 12 (genes listed for only part of it)
1) Chorismate <=> Isochorismate. Reaction R01717.
2) Isochorismate => 2-Succinyl-5-enolpyruvyl-6-hydroxy-3-cyclohexene-1-carboxylate. Isochorismate + 2-Oxoglutarate <=> 2-Succinyl-5-enolpyruvyl-6-hydroxy-3-cyclohexene-1-carboxylate + CO2 (R08165, EC 2.2.1.9). Catalysed by 2-succinyl-5-enolpyruvyl-6-hydroxy-3-cyclohexene-1-carboxylate synthase: menD (HNV11_12050).
3) 2-Succinyl-5-enolpyruvyl-6-hydroxy-3-cyclohexene-1-carboxylate => (1R,6R)-6-Hydroxy-2-succinylcyclohexa-2,4-diene-1-carboxylate. Reaction R08166.
4) (1R,6R)-6-Hydroxy-2-succinylcyclohexa-2,4-diene-1-carboxylate => 2-Succinylbenzoate. 2-Succinylbenzoate + H2O <=> (1R,6R)-6-Hydroxy-2-succinylcyclohexa-2,4-diene-1-carboxylate (R04031, EC 4.2.1.113). Catalysed by o-succinylbenzoate synthase: HNV11_08450.
5) 2-Succinylbenzoate => 2-Succinylbenzoyl-CoA. ATP + 2-Succinylbenzoate + CoA <=> AMP + Diphosphate + 2-Succinylbenzoyl-CoA (R04030, EC 6.2.1.26). Catalysed by o-succinylbenzoate---CoA ligase: HNV11_13935.
6) 2-Succinylbenzoyl-CoA => 1,4-Dihydroxy-2-naphthoyl-CoA. 2-Succinylbenzoyl-CoA <=> 1,4-Dihydroxy-2-naphthoyl-CoA + H2O (R07263, EC 4.1.3.36). Catalysed by naphthoate synthase: menB (HNV11_13920).
7) 1,4-Dihydroxy-2-naphthoyl-CoA => 1,4-Dihydroxy-2-naphthoate. 1,4-Dihydroxy-2-naphthoyl-CoA + H2O <=> 1,4-Dihydroxy-2-naphthoate + CoA (R07262, EC 3.1.2.28). Catalysed by 1,4-dihydroxy-2-naphthoyl-CoA hydrolase: HNV11_06525.
8) 1,4-Dihydroxy-2-naphthoate + all-trans-Polyprenyl diphosphate => Demethylmenaquinol. all-trans-Polyprenyl diphosphate + 1,4-Dihydroxy-2-naphthoate <=> Demethylmenaquinol + Diphosphate + CO2 (R10757, EC 2.5.1.74). Catalysed by 1,4-dihydroxy-2-naphthoate polyprenyltransferase: HNV11_03300.
9) Demethylmenaquinol => Menaquinol. Demethylmenaquinol + S-Adenosyl-L-methionine <=> Menaquinol + S-Adenosyl-L-homocysteine (R09736, EC 2.1.1.163). Catalysed by demethylmenaquinone methyltransferase / 2-methoxy-6-polyprenyl-1,4-benzoquinol methylase: ubiE (HNV11_20345).

## Reaction sequence 13
1) L-Glutamyl-tRNA(Glu) => (S)-4-Amino-5-oxopentanoate. Reaction R04109 (HNV11_02240), as in step 2 of reaction sequence 1.
2) (S)-4-Amino-5-oxopentanoate => 5-Aminolevulinate. Reaction R02272 (hemL), as in step 3 of reaction sequence 1.
3) 5-Aminolevulinate => Porphobilinogen. Reaction R00036 (hemB), as in step 4 of reaction sequence 1.
4) Porphobilinogen => Hydroxymethylbilane. Reaction R00084 (hemC), as in step 5 of reaction sequence 1.
5) Hydroxymethylbilane => Uroporphyrinogen III. Reaction R03165 (HNV11_05635), as in step 6 of reaction sequence 1.
6) Uroporphyrinogen III => Precorrin 2. 2 S-Adenosyl-L-methionine + Uroporphyrinogen III <=> 2 S-Adenosyl-L-homocysteine + Precorrin 2 (R03194, EC 2.1.1.107). Catalysed by uroporphyrin-III C-methyltransferase: cobA (HNV11_13125), cobA (HNV11_21730).

This pathway is Biosynthesis of cofactors - Spirosoma taeanense.
KEGG pathway stae01240
Class: Pathway map
